Organism: Homo sapiens
Category: Metabolic

## Steps
1. NADH + Dihydroxyacetone phosphate + Hydrogen Ion => NAD + Glycerol 3-phosphate; catalyst: Glycerol-3-phosphate dehydrogenase [NAD(+)], cytoplasmic (GPD1)
2. Isoeicosanoyl-CoA + Glycerol 3-phosphate => Coenzyme A + LPA(i-20:0/0:0); catalyst: Glycerol-3-phosphate acyltransferase 1, mitochondrial (GPAM)
3. LPA(i-20:0/0:0) + Octanoyl-CoA => Coenzyme A + PA(i-20:0/8:0); catalyst: 1-acyl-sn-glycerol-3-phosphate acyltransferase alpha (AGPAT1)
4. Water + PA(i-20:0/8:0) => DG(i-20:0/8:0/0:0) + Phosphate; catalyst: Phosphatidate phosphatase LPIN1 (LPIN1)
5. DG(i-20:0/8:0/0:0) + Tetradecanoyl-CoA => Coenzyme A + TG(i-20:0/8:0/14:0); catalyst: Diacylglycerol O-acyltransferase 1 (DGAT1)

## Linked pathways
Glycolysis via Dihydroxyacetone phosphate

## Proteins
Glycerol-3-phosphate acyltransferase 1, mitochondrial (GPAM, Q9HCL2); Glycerol-3-phosphate dehydrogenase [NAD(+)], cytoplasmic (GPD1, P21695); 1-acyl-sn-glycerol-3-phosphate acyltransferase alpha (AGPAT1, Q99943); Diacylglycerol O-acyltransferase 1 (DGAT1, O75907); Phosphatidate phosphatase LPIN1 (LPIN1, Q14693)

## Metabolites
Coenzyme A; DG(i-20:0/8:0/0:0); Dihydroxyacetone phosphate; Glycerol 3-phosphate; Hydrogen Ion; Isoeicosanoyl-CoA; LPA(i-20:0/0:0); NAD; NADH; Octanoyl-CoA; PA(i-20:0/8:0); Phosphate; TG(i-20:0/8:0/14:0); Tetradecanoyl-CoA; Water

## Description
A triglyceride (TG, triacylglycerol, TAG, or triacylglyceride) is an ester derived from glycerol and three fatty acids. Triglycerides are the main constituents of body fat in humans and other animals, as well as vegetable fat. They are also present in the blood to enable the bidirectional transference of adipose fat and blood glucose from the liver, and are a major component of human skin oils. (Wikipedia) De novo biosynthesis of triglycerides is also known as the phosphatidic acid pathway, and it is mainly associated with the liver and adipose tissue. All membrane-localized enzymes are coloured dark green in the image. First, dihydroxyacetone phosphate (or glycerone phosphate) from glycolysis is used by the cytosolic enzyme glycerol-3-phosphate dehydrogenase [NAD(+)] to synthesize sn-glycerol 3-phosphate. Second, the mitochondrial outer membrane enzyme glycerol-3-phosphate acyltransferase esterifies an acyl-group to the sn-1 position of sn-glycerol 3-phosphate to form 1-acyl-sn-glycerol 3-phosphate (lysophosphatidic acid or LPA). The next three steps are localized to the endoplasmic reticulum membrane. The enzyme 1-acyl-sn-glycerol-3-phosphate acyltransferase converts LPA into phosphatidic acid (1,2-diacyl-sn-glycerol 3-phosphate) by esterifying an acyl-group to the sn-2 position of the glycerol backbone. Next, magnesium-dependent phosphatidate phosphatase catalyzes the conversion of phosphatidic acid into diacylglycerol. Last, the enzyme diacylglycerol O-acyltransferase synthesizes triacylglycerol from diacylglycerol and a fatty acyl-CoA.

## References
PMID 18238778, PMID 21873652, PMID 16214399, PMID 8944226, PMID 24549054, PMID 7772607, PMID 14702039, PMID 17974005

Pathway: De Novo Triacylglycerol Biosynthesis TG(i-20:0/8:0/14:0) (SMP0040188, PW041092)